A KEGG organism pathway
Organism: Rhizobium sp. Y9 (Prokaryotes > Bacteria > Alphaproteobacteria > Rhizobium)
Genes are placed on KEGG's reference pathway by orthology. The organism may not use every step.
Only part of this genome's gene assignments is listed here.

Reactions:
* Palmitoyl-CoA => Hexadecanoic acid. Palmitoyl-CoA + H2O <=> CoA + Hexadecanoic acid (R01274, EC 3.1.2.2, 3.1.2.-). Catalysed by acyl-CoA thioesterase I: BLX90_10880.

The pathway described above: Biosynthesis of unsaturated fatty acids - Rhizobium sp. Y9
KEGG pathway rhiy01040
Class: Metabolism > Lipid metabolism
